Pathway: Phenylalanine, tyrosine and tryptophan biosynthesis - Rickettsia prowazekii GvV257
KEGG pathway rpg00400
Organism: Rickettsia prowazekii GvV257 (Prokaryotes > Bacteria > Alphaproteobacteria > Rickettsia)
Derived from the reference map by orthology, which does not show that the pathway is active here.
Class: Metabolism > Amino acid metabolism

[Reactions]
  Phenylpyruvate <=> L-Phenylalanine. L-Phenylalanine + 2-Oxoglutarate <=> Phenylpyruvate + L-Glutamate (R00694, EC 2.6.1.1). Catalysed by aspartate aminotransferase: MA5_01800.
  3-(4-Hydroxyphenyl)pyruvate <=> L-Tyrosine. L-Tyrosine + 2-Oxoglutarate <=> 3-(4-Hydroxyphenyl)pyruvate + L-Glutamate (R00734, EC 2.6.1.1). Catalysed by aspartate aminotransferase: MA5_01800.
